# Galactose metabolism - Helicobacter pylori v225d
KEGG pathway hpv00052
Organism: Helicobacter pylori v225d (Prokaryotes > Bacteria > Campylobacterota > Helicobacter)
Derived from the reference map by orthology, which does not show that the pathway is active here.
Only part of this genome's gene assignments is listed here.
Class: Metabolism > Carbohydrate metabolism

Reactions
  UDP-alpha-D-galactose <=> UDP-glucose. UDP-glucose <=> UDP-alpha-D-galactose (R00291, EC 5.1.3.2). Catalysed by UDP-glucose 4-epimerase: galE (HPV225_1111).
  alpha-D-Glucose <=> alpha-D-Glucose 6-phosphate. ATP + alpha-D-Glucose <=> ADP + alpha-D-Glucose 6-phosphate (R01786, EC 2.7.1.2). Catalysed by glucokinase: glk (HPV225_1121).
  D-Glucose 1-phosphate <=> UDP-glucose. UTP + D-Glucose 1-phosphate <=> Diphosphate + UDP-glucose (R00289, EC 2.7.7.9). Catalysed by UTP--glucose-1-phosphate uridylyltransferase: galU (HPV225_0654).
  D-Glucose 1-phosphate <=> alpha-D-Glucose 6-phosphate (R00959, EC 5.4.2.2). Catalysed by phosphomannomutase / phosphoglucomutase: HPV225_1309.
